Exchange and demand reactions in Shigella flexneri 2a str. 2457T
Subsystem of Shigella flexneri 2a str. 2457T (cnapy-org/metabolic-pathway-maps), a genome-scale metabolic model of Shigella flexneri 2a str. 2457T. It holds 393 reactions.

Boundary reactions, cytosol, leaves the system: P-Cresol; 5'-deoxyribose; Aminoacetaldehyde; S-Adenosyl-4-methylthio-2-oxobutanoate; (2R,4S)-2-methyl-2,3,3,4-tetrahydroxytetrahydrofuran; Oxamate.
Boundary reactions, extracellular space, leaves the system: (R)-Propane-1,2-diol; (S)-Propane-1,2-diol; 1,4-alpha-D-glucan; 1,5-Diaminopentane; 2',3'-Cyclic AMP; 2',3'-Cyclic CMP; 2',3'-Cyclic GMP; 2',3'-Cyclic UMP; 2,3-diaminopropionate; Meso-2,6-Diaminoheptanedioate; 2-Dehydro-3-deoxy-D-gluconate; 3,4-Dihydroxyphenylacetaldehyde; 3'-AMP; 3'-cmp; 3'-GMP; 3-hydroxycinnamic acid; 3-Hydroxypropanoate; 3-(3-hydroxy-phenyl)propionate; 3'-UMP; 4-Aminobutanoate; 4-Hydroxyphenylacetaldehyde; 5-Dehydro-D-gluconate; 5-Methylthio-D-ribose; L-alanine-D-glutamate; L-alanine-D-glutamate-meso-2,6-diaminoheptanedioate; L-alanine-D-glutamate-meso-2,6-diaminoheptanedioate-D-alanine; L-alanine-L-glutamate; Acetate; Acetoacetate; Acetaldehyde; N-Acetyl-D-galactosamine; N-Acetyl-D-galactosamine 1-phosphate; N-Acetyl-D-glucosamine; N-Acetyl-D-glucosamine 1-phosphate; N-Acetyl-D-mannosamine; N-Acetylmuramate; N-Acetylneuraminate; 4-Amino-4-deoxy-L-arabinose modified core oligosaccharide lipid A; O-Acetyl-L-serine; Adenine; Adenosine; Adenosylcobalamin; Silver; Agmatine; 2-Oxoglutarate; Beta-Alanine; D-Alanine; L-Alanine; D-Alanyl-D-alanine; D-Allose; Allantoin; AMP; N-Acetyl-D-glucosamine(anhydrous)N-Acetylmuramic acid; L-Arabinose; Arbutin; Aerobactin minus Fe3; Aerobactin; L-Arginine; L-Ascorbate; L-Asparagine; Arsenite; L-Aspartate; Biotin; Butyrate (n-C4:0); Butanesulfonate; Cobinamide; Cadmium; Cys-Gly; Choline; N,N'-diacetylchitobiose; Citrate; Chloramphenicol; CMP; Core oligosaccharide lipid A; Core oligosaccharide lipid A diphosphate; Coprogen; Coprogen unloaded (no Fe(III)); L-Carnitine; D-Carnitine; Cytosine; Cu+; Hydrogen cyanide; Cyanate; D-Cysteine; L-Cysteine; Cytidine; Deoxyadenosine; DAMP; Decanoate (n-C10:0); DCMP; Deoxycytidine; Dodecanoate (n-C12:0); DGMP; Deoxyguanosine; Dihydroxyacetone; DIMP; Deoxyinosine; Dimethyl sulfide; Dimethyl sulfoxide; Dopamine; Doxorubicin; DTMP; DUMP; Deoxyuridine; (enterobacterial common antigen)x4 core oligosaccharide lipid A; Phosphoethanolamine KDO(2)-lipid (A); Enterochelin; Ethanolamine; Ethanesulfonate; Ethanol; D-Fructose 6-phosphate; Formaldehyde; Fe(III)dicitrate; Ferric 2,3-dihydroxybenzoylserine; Fe(III)hydroxamate; Fe(III)hydoxamate, unloaded; Ferrichrome; Ferrichrome minus Fe(III); Fe-enterobactin; Ferroxamine; Ferroxamine minus Fe(3); Formate; D-Fructose; Fructoselysine; D-Fructuronate; L-Fucose; Fumarate; Fusidic acid; D-Glucose 1-phosphate; Sn-Glycero-3-phosphocholine; Sn-Glycero-3-phosphoethanolamine; Glycerophosphoglycerol; Sn-Glycero-3-phospho-1-inositol; Glycerophosphoserine; D-Glucose 6-phosphate; D-Galactose; Beta D-Galactose; Alpha-D-Galactose 1-phosphate; D-Galactarate; D-Galactonate; L-Galactonate; Galactitol; D-Galacturonate; D-Glucosamine; D-Glucosamine 6-phosphate; Gamma-butyrobetaine; GDP; D-Gluconate; D-Glucarate; D-Glucuronate.
Boundary reactions, extracellular space, leaves the system: D-Glucuronate 1-phosphate; L-Glutamine; L-Glutamate; Glycine; D-Glyceraldehyde; Glycine betaine; Glycerol; (R)-Glycerate; Glycerol 2-phosphate; Glycerol 3-phosphate; Glycolate; GMP; Guanosine; Oxidized glutathione; Reduced glutathione; GTP; Guanine; H2; Hydrogen peroxide; Hydrogen sulfide; Hepta-acylated core oligosaccharide lipid A (E. coli); Hepta-acylated KDO(2)-lipid (A); Hexadecanoate (n-C16:0); Hexadecenoate (n-C16:1); Hg2+; L-Histidine; L-Homoserine; Hexanoate (n-C6:0); Hypoxanthine; L-Idonate; L-Isoleucine; IMP; Indole; Myo-Inositol; Inosine; Isethionic acid; KDO(2)-lipid IV(A); D-Lactate; L-Lactate; Lactose; L-Leucine; KDO(2)-lipid (A); Cold adapted KDO(2)-lipid (A); Lipoate; L-Lysine; L-Lyxose; D-Malate; L-Malate; Maltose; Maltohexaose; Maltopentaose; Maltotriose; Maltotetraose; D-Mannose; D-Mannose 6-phosphate; 2(alpha-D-Mannosyl)-D-glycerate; Melibiose; Methanol; D-Methionine; L-Methionine; L-methionine-R-sulfoxide; L-Methionine Sulfoxide; Minocycline; Myo-Inositol hexakisphosphate; S-Methyl-L-methionine; D-Mannitol; Methanesulfonate; Nitrous oxide; NMN; Nitric oxide; Nitrite; Nitrate; Novobiocin; (O16 antigen)x4 core oligosaccharide lipid A; Superoxide anion; Octadecanoate (n-C18:0); Octadecenoate (n-C18:1); Octanoate (n-C8:0); Ornithine; Orotate; Phenylacetaldehyde; Phenethylamine; L-Phenylalanine; Protoheme; (R)-Pantothenate; Propionate (n-C3:0); Propanal; Phenylpropanoate; Phosphonate; L-Proline; L-Prolinylglycine; Psicoselysine; O-Phospho-L-serine; Putrescine; Pyridoxamine; Pyridoxal; Pyridoxine; Pyruvate; Quinate; Alpha-D-Ribose 5-phosphate; Rifampin; D-Ribose; L-Rhamnose; D-Sorbitol; D-Serine; L-Serine; Shikimate; Sulfur dioxide; Sulfite; Spermidine; Succinate; Sucrose; Sulfoacetate; D-tartrate; L-tartrate; Taurine; Thiocyanate; Thiamin; L-Threonine; L-Threonine O-3-phosphate; Thymine; Thymidine; Trimethylamine; Trimethylamine N-oxide; Trehalose; L-Tryptophan; Thiosulfate; Tetradecanoate (n-C14:0); Tetradecenoate (n-C14:1); Tetracycline; Tyramine; L-Tyrosine; Phosphotyrosine; UDP-N-acetyl-D-glucosamine; UDP-N-acetyl-D-galactosamine; UDPglucose; UDPgalactose; UDP-D-glucuronate; UMP; Uracil; Urea; Uridine; L-Valine; Xanthine; Xanthosine 5'-phosphate; Xanthosine; D-Xylose; L-Xylulose; Ferrioxamine-B-fe; 4-Hydroxyphenylacetate.
Boundary reactions, extracellular space, leaves the system: 4-Aminobenzoate; Cis-Aconitate; Ferrioxamine-B; Tricarballylate; Trithionate; 4-Hydroxy-L-threonine; Ferrioxamine-E-fe; Ferrioxamine-E; L-Cystine; 2-3-dihydroxybenzoylserine trimer; Tetrathionate; Salmochelin-S4; Oxaloacetate; Salmochelin-S2-Fe-III; 2-3-dihydroxybenzoylserine trimer-Fe-III; Deoxyribose; Salmochelin-S4-Fe-III; D-Glycerate 2-phosphate; Formamide; Membrane LPS mixture; Salmochelin-SX; 2-Aminoethylphosphonate; Isocitrate; Phosphoenolpyruvate; 1-deoxy-D-xylulose; O-antigen-x20-core-oligosaccharide-lipid-A; Residual-atoms-of-reaction-DMBZIDSYN; Undecaprenyl diphosphate galactose-rhamnose-mannose-abequose-acetyl; Salmochelin-S2; N Ribosylnicotinamide; Aminoimidazole-riboside; 3-Phospho-D-glycerate; Ferrioxamine-G-fe; Undecaprenyl diphosphate galactose-rhamnose-mannose-abequose; D-Tagatose; L-gulonate; Ferrioxamine-G; Diacetyl; Cellobiose; R R 2 3 Butanediol C4H10O2; 1,3-Propanediol; Ribitol; Benzoate; D-Arabitol; Fe p; KO-KDO-LIPID A; 3 Hydroxyphenylacetic acid; 4 Hydroxyphenylacetic acid; 3 Nitrotyramine; 6 Aminopenicillanic acid; Penicillin G; Phenylacetic acid; Salicin; D Galactosamine; Raffinose; O6 antigen x4 core oligosaccharide lipid A; D Arabinose; 4-Hydroxyphenylacetate.
Boundary reactions, extracellular space, both ways: Calcium; Cob(I)alamin; Chloride; CO2; Co2+; Cu2+; Fe2+; Fe3+; D-Glucose; H+; H2O; Potassium; Magnesium; Mn2+; Molybdate; Sodium; Nicotinate; Ammonium; Nickel; O2; Phosphate; Selenate; Selenite; Sulfate; Tungstate; Zinc.
Boundary reactions, extracellular space, closed by default: Chitobiose.
Boundary reactions, periplasm, leaves the system: 2 3 2'3' Tetrakis beta hydroxymyristoyl D glucosaminyl 1 6 beta D glucosamine 1 4' bisphosphate.
Boundary reactions, cytosol, both ways: 5,6,7,8-Tetrahydrofolate.